Amino Acid Metabolism in an organism or community that the file does not name
Subsystem of SRR9206394.asm1 (Gibbons-Lab/2021_microbiome_course_data), a genome-scale metabolic model of an organism or community that the file does not name. It holds 31 reactions and 23 genes.
The model file names no subsystems; reactions are grouped by the subsystem or pathway that their identifiers have in BiGG, VMH, KEGG or MetaCyc, so a group may be only a fragment of its pathway.

1. 2-Acetolactate methylmutase
   (S)-2-Acetolactate → 2-Oxo-3-hydroxyisovalerate  (cytosol)
   Genes: k141_85_305

2. (R)-2,3-Dihydroxy-3-methylbutanoate:NADP+ oxidoreductase
   (R)-2,3-Dihydroxy-3-methylbutanoate + Nicotinamide adenine dinucleotide phosphate ⇌ 2-Oxo-3-hydroxyisovalerate + H+ + Nicotinamide adenine dinucleotide phosphate - reduced  (cytosol)
   Genes: k141_85_305

3. 2 methylbutanal dehydrogenase acid forming
   2 methylbutyraldehyde + H2O + Nicotinamide adenine dinucleotide ⇌ 2 methyl butanoic acid + 2 H+ + Nicotinamide adenine dinucleotide - reduced  (cytosol)

4. Acetolactate synthase, EC 2.2.1.6
   (S)-2-Acetolactate + Thiamine diphosphate ⇌ Hydroxy ethyl Thiamin diphosphate + Pyruvate  (cytosol)
   Genes: k141_85_309

5. O3-Acetyl-L-serine acetate-lyase (adding hydrogen sulfide)
   O-Acetyl-L-serine + Reduced thioredoxin + Thiosulfate → Acetate + L-Cysteine + Sulfite + Oxidized thioredoxin + H+  (cytosol)
   Genes: k141_23_39

6. Aspartate transaminase
   2-Oxoglutarate + L-Cysteine → L-Glutamate + Mercaptopyruvate  (cytosol)
   Genes: k141_99_198

7. L-alanine dehydrogenase, EC 1.4.1.1
   L-Alanine + H2O + Nicotinamide adenine dinucleotide → H+ + Nicotinamide adenine dinucleotide - reduced + Ammonium + Pyruvate  (cytosol)
   Genes: k141_71_109
   Rhea 18405, 18406; KEGG R00396; MetaNetX MNXR95687

8. Aspartate-semialdehyde dehydrogenase
   4-Phospho-L-aspartate + Nicotinamide adenine dinucleotide phosphate - reduced + H+ ⇌ L-Aspartate 4-semialdehyde + Nicotinamide adenine dinucleotide phosphate + Phosphate  (cytosol)
   Genes: k141_66_18

9. Carboxyspermidine dehydrogenase, EC 1.5.1.43
   L-Aspartate 4-semialdehyde + H+ + Nicotinamide adenine dinucleotide phosphate - reduced + Putrescine → Carboxyspermidine + H2O + Nicotinamide adenine dinucleotide phosphate  (cytosol)
   Genes: k141_93_148
   Rhea 34111, 34112; KEGG R09079; MetaNetX MNXR96936

10. Carboxynorspermidine decarboxylase, EC 4.1.1.96
   Carboxyspermidine + H+ → CO2 + Spermidine  (cytosol)
   Genes: k141_51_34
   Rhea 34095, 34096; KEGG R09081; MetaNetX MNXR96935

11. Carbamoyl-phosphate synthase (glutamine-hydrolysing)
   2 ATP + L-Glutamine + H2O + Bicarbonate → 2 ADP + Carbamoyl phosphate + L-Glutamate + 2 H+ + Phosphate  (cytosol)
   Genes: k141_51_148 and k141_51_149

12. Cystathionine gamma-lyase
   O-Acetyl-L-serine + L-Homocysteine → Acetate + L-Cystathionine + H+  (cytosol)
   Genes: k141_93_20

13. 3-deoxy-D-arabino-heptulosonate 7-phosphate synthetase
   D-Erythrose 4-phosphate + H2O + Phosphoenolpyruvate → 2-Dehydro-3-deoxy-D-arabino-heptonate 7-phosphate + Phosphate  (cytosol)
   Genes: k141_74_25

14. Homocitrate synthase
   Acetyl-CoA + 2-Oxoglutarate + H2O + 2 H+ → Coenzyme A + 2 Hydroxybutane 1 2 4 tricarboxylate C7H7O7  (cytosol)
   Genes: k141_98_89 or k141_98_93
   MetaNetX MNXR100572

15. 3-isopropylmalate dehydrogenase
   3-Carboxy-2-hydroxy-4-methylpentanoate + Nicotinamide adenine dinucleotide → (2S)-2-isopropyl-3-oxosuccinate + H+ + Nicotinamide adenine dinucleotide - reduced  (cytosol)
   Genes: k141_98_88

16. (2S)-2-isopropyl-3-oxosuccinate decarboxylation (spontaneous)
   (2S)-2-isopropyl-3-oxosuccinate + H+ → 4-Methyl-2-oxopentanoate + CO2  (cytosol)

17. L-Aspartate 2-oxoglutarate aminotransferase
   L-Arogenate + Oxaloacetate ⇌ L-Aspartate + Prephenate + H+  (cytosol)
   Genes: k141_40_164

18. Argininosuccinate synthase, reversible
   L-Aspartate + ATP + L-Citrulline → AMP + N(omega)-(L-Arginino)succinate + Diphosphate + H+  (cytosol)
   Genes: k141_99_259

19. LL-diaminopimelate aminotransferase, EC 2.6.1.83
   LL-2,6-Diaminoheptanedioate + 2-Oxoglutarate → L-Glutamate + H2O + H+ + 2,3,4,5-Tetrahydrodipicolinate  (cytosol)
   Genes: k141_51_159
   Rhea 23988, 23989; KEGG R07613; MetaNetX MNXR97144

20. L-Histidinol NAD oxidoreductase
   L-Histidinol + Nicotinamide adenine dinucleotide → H+ + L-Histidinal + Nicotinamide adenine dinucleotide - reduced  (cytosol)
   Genes: k141_64_19

21. L-Histidinal NAD oxidoreductase
   H2O + L-Histidinal + Nicotinamide adenine dinucleotide → 2 H+ + L-Histidine + Nicotinamide adenine dinucleotide - reduced  (cytosol)
   Genes: k141_64_19

22. Phosphoribosyl-ATP pyrophosphatase
   H2O + 1-(5-Phosphoribosyl)-ATP → Diphosphate + 1-(5-Phosphoribosyl)-AMP + H+  (cytosol)
   Genes: k141_92_6

23. 2 oxobutanoyl coa phosphotransacetylation
   2-Methylbutanoyl-CoA + Phosphate → 2 methylbutanoyl p + Coenzyme A  (cytosol)
   Genes: k141_99_300

24. 2 methylbutanoyl p acyl kinase
   2 methylbutanoyl p + ADP → 2 methyl butanoic acid + ATP  (cytosol)
   Genes: k141_99_299

25. Isovaleryl coa phosphotransacetylation
   Isovaleryl-CoA + Phosphate → Coenzyme A + Isovaleryl phosphate  (cytosol)
   Genes: k141_99_300

26. Isovaleryl p acyl kinase
   ADP + Isovaleryl phosphate → 3 methylbutanoic acid + ATP  (cytosol)
   Genes: k141_99_299

27. Isobutyryl phosphotransacetylase
   Isobutyryl-CoA + Phosphate → Coenzyme A + Isobutyryl phosphate  (cytosol)
   Genes: k141_99_300

28. Isobutyryl p acyl kinase
   ADP + Isobutyryl phosphate → 2 methylpropanoic acid + ATP  (cytosol)
   Genes: k141_99_299

29. 2 methylpropanoic acid transport H symport
   2 methylpropanoic acid [cytosol] + H+ [cytosol] ⇌ 2 methylpropanoic acid [extracellular space] + H+ [extracellular space]

30. Shikimate kinase
   ATP + Shikimate → ADP + Shikimate 5-phosphate + H+  (cytosol)
   Genes: k141_59_2

31. Phosphoserine:homoserine phosphotransferase
   L-Homoserine + O-Phospho-L-serine → O-Phospho-L-homoserine + L-Serine  (cytosol)
   MetaNetX MNXR104599